# Terpenoid backbone biosynthesis - Hyphomicrobium denitrificans 1NES1
KEGG pathway hdt00900
Organism: Hyphomicrobium denitrificans 1NES1 (Prokaryotes > Bacteria > Alphaproteobacteria > Hyphomicrobium)
Derived from the reference map by orthology, which does not show that the pathway is active here.
Class: Metabolism > Metabolism of terpenoids and polyketides

Terpenoids, also known as isoprenoids, are a large class of natural products consisting of isoprene (C5) units. There are two biosynthetic pathways, the mevalonate pathway and the non-mevalonate pathway or the MEP/DOXP pathway, for the terpenoid building blocks: isopentenyl diphosphate (IPP) and dimethylallyl diphosphate (DMAPP). The action of prenyltransferases then generates higher-order building blocks: geranyl diphosphate (GPP), farsenyl diphosphate (FPP), and geranylgeranyl diphosphate (GGPP), which are the precursors of monoterpenoids (C10), sesquiterpenoids (C15), and diterpenoids (C20), respectively. Condensation of these building blocks gives rise to the precursors of sterols (C30) and carotenoids (C40). The MEP/DOXP pathway is absent in higher animals and fungi, but in green plants the MEP/DOXP and mevalonate pathways co-exist in separate cellular compartments. The MEP/DOXP pathway, operating in the plastids, is responsible for the formation of essential oil monoterpenes and linalyl acetate, some sesquiterpenes, diterpenes, and carotenoids and phytol. The mevalonate pathway, operating in the cytosol, gives rise to triterpenes, sterols, and most sesquiterpenes.

C5 isoprenoid biosynthesis, non-mevalonate pathway (module M00096, complete in this genome)
Step 1: D-Glyceraldehyde 3-phosphate + Pyruvate <=> 1-Deoxy-D-xylulose 5-phosphate. Pyruvate + D-Glyceraldehyde 3-phosphate <=> 1-Deoxy-D-xylulose 5-phosphate + CO2 (R05636, EC 2.2.1.7). Catalysed by 1-deoxy-D-xylulose-5-phosphate synthase: HYPDE_28633, HYPDE_24933.
Step 2: 1-Deoxy-D-xylulose 5-phosphate => 2-C-Methyl-D-erythritol 4-phosphate. 2-C-Methyl-D-erythritol 4-phosphate + NADP+ <=> 1-Deoxy-D-xylulose 5-phosphate + NADPH + H+ (R05688, EC 1.1.1.267). Catalysed by 1-deoxy-D-xylulose-5-phosphate reductoisomerase: HYPDE_29008.
Step 3: 2-C-Methyl-D-erythritol 4-phosphate => 4-(Cytidine 5'-diphospho)-2-C-methyl-D-erythritol. 2-C-Methyl-D-erythritol 4-phosphate + CTP <=> 4-(Cytidine 5'-diphospho)-2-C-methyl-D-erythritol + Diphosphate (R05633, EC 2.7.7.60). Catalysed by 2-C-methyl-D-erythritol 4-phosphate cytidylyltransferase / 2-C-methyl-D-erythritol 2,4-cyclodiphosphate synthase: HYPDE_30293.
Step 4: 4-(Cytidine 5'-diphospho)-2-C-methyl-D-erythritol => 2-Phospho-4-(cytidine 5'-diphospho)-2-C-methyl-D-erythritol. 4-(Cytidine 5'-diphospho)-2-C-methyl-D-erythritol + ATP <=> 2-Phospho-4-(cytidine 5'-diphospho)-2-C-methyl-D-erythritol + ADP (R05634, EC 2.7.1.148). Catalysed by 4-diphosphocytidyl-2-C-methyl-D-erythritol kinase: HYPDE_37893.
Step 5: 2-Phospho-4-(cytidine 5'-diphospho)-2-C-methyl-D-erythritol => 2-C-Methyl-D-erythritol 2,4-cyclodiphosphate. 2-Phospho-4-(cytidine 5'-diphospho)-2-C-methyl-D-erythritol <=> 2-C-Methyl-D-erythritol 2,4-cyclodiphosphate + CMP (R05637, EC 4.6.1.12). Catalysed by 2-C-methyl-D-erythritol 4-phosphate cytidylyltransferase / 2-C-methyl-D-erythritol 2,4-cyclodiphosphate synthase: HYPDE_30293.
Step 6: 2-C-Methyl-D-erythritol 2,4-cyclodiphosphate => 1-Hydroxy-2-methyl-2-butenyl 4-diphosphate. 2-C-Methyl-D-erythritol 2,4-cyclodiphosphate + 2 Reduced ferredoxin <=> 1-Hydroxy-2-methyl-2-butenyl 4-diphosphate + H2O + 2 Oxidized ferredoxin (R08689, EC 1.17.7.1). Catalysed by (E)-4-hydroxy-3-methylbut-2-enyl-diphosphate synthase: ispG (HYPDE_37663). Alternatively: 1-Hydroxy-2-methyl-2-butenyl 4-diphosphate + H2O + Oxidized flavodoxin <=> 2-C-Methyl-D-erythritol 2,4-cyclodiphosphate + Reduced flavodoxin (R10859, EC 1.17.7.3). Catalysed by (E)-4-hydroxy-3-methylbut-2-enyl-diphosphate synthase: ispG.
Step 7: 1-Hydroxy-2-methyl-2-butenyl 4-diphosphate => Isopentenyl diphosphate. 1-Hydroxy-2-methyl-2-butenyl 4-diphosphate + 2 Reduced ferredoxin + 2 H+ <=> Isopentenyl diphosphate + 2 Oxidized ferredoxin + H2O (R05884, EC 1.17.7.4). Catalysed by 4-hydroxy-3-methylbut-2-en-1-yl diphosphate reductase: ispH (HYPDE_24903), ispH (HYPDE_38003).
Step 8: Isopentenyl diphosphate <=> Dimethylallyl diphosphate (R01123, EC 5.3.3.2). Catalysed by isopentenyl-diphosphate Delta-isomerase: HYPDE_32818.

C10-C20 isoprenoid biosynthesis, bacteria (module M00364, complete in this genome)
Step 1: Dimethylallyl diphosphate + Isopentenyl diphosphate => Geranyl diphosphate. Dimethylallyl diphosphate + Isopentenyl diphosphate <=> Diphosphate + Geranyl diphosphate (R01658, EC 2.5.1.1). Catalysed by farnesyl diphosphate synthase: HYPDE_37648.
Step 2: Geranyl diphosphate + Isopentenyl diphosphate => trans,trans-Farnesyl diphosphate. Geranyl diphosphate + Isopentenyl diphosphate <=> Diphosphate + trans,trans-Farnesyl diphosphate (R02003, EC 2.5.1.10). Catalysed by farnesyl diphosphate synthase: HYPDE_37648.
Step 3: trans,trans-Farnesyl diphosphate + Isopentenyl diphosphate => Geranylgeranyl diphosphate. Reaction R02061. No gene is listed for this step.

Further reactions
  Acetyl-CoA <=> Acetoacetyl-CoA. 2 Acetyl-CoA <=> CoA + Acetoacetyl-CoA (R00238, EC 2.3.1.9). Catalysed by acetyl-CoA C-acetyltransferase: HYPDE_26573, HYPDE_31643, HYPDE_37618.
  trans-Anhydromevalonate 5-phosphate => Isopentenyl phosphate. trans-Anhydromevalonate 5-phosphate <=> Isopentenyl phosphate + CO2 (R12895, EC 4.1.1.126). Catalysed by flavin prenyltransferase: HYPDE_25393.
  Geranyl diphosphate + Isopentenyl diphosphate => 2-cis,6-trans-Farnesyl diphosphate. Geranyl diphosphate + Isopentenyl diphosphate <=> 2-cis,6-trans-Farnesyl diphosphate + Diphosphate (R08528, EC 2.5.1.68). Catalysed by short-chain Z-isoprenyl diphosphate synthase: HYPDE_40383.
  1-Hydroxy-2-methyl-2-butenyl 4-diphosphate => Dimethylallyl diphosphate. Dimethylallyl diphosphate + 2 Oxidized ferredoxin + H2O <=> 1-Hydroxy-2-methyl-2-butenyl 4-diphosphate + 2 Reduced ferredoxin + 2 H+ (R08210, EC 1.17.7.4). Catalysed by 4-hydroxy-3-methylbut-2-en-1-yl diphosphate reductase: ispH.
  trans,trans-Farnesyl diphosphate => di-trans,poly-cis-Undecaprenyl diphosphate. trans,trans-Farnesyl diphosphate + 8 Isopentenyl diphosphate <=> di-trans,poly-cis-Undecaprenyl diphosphate + 8 Diphosphate (R06447, EC 2.5.1.31). Catalysed by undecaprenyl diphosphate synthase: HYPDE_28993.
  trans,trans-Farnesyl diphosphate => all-trans-Octaprenyl diphosphate. trans,trans-Farnesyl diphosphate + 5 Isopentenyl diphosphate <=> all-trans-Octaprenyl diphosphate + 5 Diphosphate (R09248, EC 2.5.1.90). Catalysed by octaprenyl-diphosphate synthase: HYPDE_37888.

Compounds on the reference map, across all species
Pyruvate; Acetyl-CoA; D-Glyceraldehyde 3-phosphate; Isopentenyl diphosphate; Dimethylallyl diphosphate; Acetoacetyl-CoA; Geranyl diphosphate; Geranylgeranyl diphosphate; (S)-3-Hydroxy-3-methylglutaryl-CoA; (R)-Mevalonate; trans,trans-Farnesyl diphosphate; (R)-5-Phosphomevalonate; (2E,6E)-Farnesol; (R)-5-Diphosphomevalonate; all-trans-Hexaprenyl diphosphate; cis-1,4-Polyisoprene; 2-trans,6-trans-Farnesal; all-trans-Nonaprenyl diphosphate; all-trans-Octaprenyl diphosphate; all-trans-Heptaprenyl diphosphate; Protein C-terminal S-farnesyl-L-cysteine; di-trans,poly-cis-Undecaprenyl diphosphate; Protein C-terminal S-farnesyl-L-cysteine methyl ester; Phytyl diphosphate; ditrans,polycis-Polyprenyl diphosphate; Polyprenol; 2-C-Methyl-D-erythritol 4-phosphate; 4-(Cytidine 5'-diphospho)-2-C-methyl-D-erythritol; 2-Phospho-4-(cytidine 5'-diphospho)-2-C-methyl-D-erythritol; 1-Deoxy-D-xylulose 5-phosphate; 2-C-Methyl-D-erythritol 2,4-cyclodiphosphate; 1-Hydroxy-2-methyl-2-butenyl 4-diphosphate; Isoprene; 2-cis,6-trans-Farnesyl diphosphate; all-trans-Decaprenyl diphosphate; trans,octacis-Decaprenyl diphosphate; Farnesylcysteine; 2-cis,6-cis-Farnesyl diphosphate; tritrans,heptacis-Undecaprenyl diphosphate; trans,polycis-Polyprenyl diphosphate; S-Farnesyl protein; trans,trans-Farnesyl phosphate; Isopentenyl phosphate; (R)-Mevalonate 3-phosphate; (R)-Mevalonate 3,5-bisphosphate; trans-Anhydromevalonate 5-phosphate

Modules complete in this genome
  C10-C20 isoprenoid biosynthesis, bacteria (M00364)
  C5 isoprenoid biosynthesis, non-mevalonate pathway (M00096)

Related pathways
  Glycolysis / Gluconeogenesis; Ubiquinone and other terpenoid-quinone biosynthesis; Cysteine and methionine metabolism; Carotenoid biosynthesis; Sesquiterpenoid and triterpenoid biosynthesis
